Pathway: Metabolic pathways - Maribacter hydrothermalis (part 6 of 7)
KEGG pathway mart01100
Organism: Maribacter hydrothermalis (Prokaryotes > Bacteria > Bacteroidota > Maribacter)
Projected from a reference pathway through KEGG orthologs, so not all of it need apply to this organism.

Further reactions
Tetrahydrofolate <=> 10-Formyltetrahydrofolate. 10-Formyltetrahydrofolate + H2O <=> Formate + Tetrahydrofolate (R00944, EC 3.5.1.10). Catalysed by formyltetrahydrofolate deformylase: BTR34_13060.
Folinic acid <=> 5,10-Methenyltetrahydrofolate. ATP + Folinic acid + H+ <=> ADP + Orthophosphate + 5,10-Methenyltetrahydrofolate (R02301, EC 6.3.3.2). Catalysed by 5-formyltetrahydrofolate cyclo-ligase: BTR34_07190.
Tetrahydrofolate <=> 10-Formyltetrahydrofolate. L-Methionyl-tRNA + 10-Formyltetrahydrofolate <=> Tetrahydrofolate + N-Formylmethionyl-tRNA (R03940, EC 2.1.2.9). Catalysed by methionyl-tRNA formyltransferase: BTR34_16510.
Tetrahydrofolate <=> 5,10-Methenyltetrahydrofolate. 5'-Phosphoribosylglycinamide + 5,10-Methenyltetrahydrofolate + H2O <=> 5'-Phosphoribosyl-N-formylglycinamide + Tetrahydrofolate (R04326, EC 2.1.2.2). Catalysed by phosphoribosylglycinamide formyltransferase 1: BTR34_07605.
Folate <=> Tetrahydrofolate. Tetrahydrofolate + 2 NADP+ <=> Folate + 2 NADPH + 2 H+ (R00940, EC 1.5.1.3). Catalysed by dihydrofolate reductase: BTR34_04585.
Dihydrofolate <=> Folate. Dihydrofolate + NADP+ <=> Folate + NADPH + H+ (R02236, EC 1.5.1.3). Catalysed by dihydrofolate reductase: BTR34_04585.
L-Methionine <=> Methanethiol. O-Acetyl-L-homoserine + Methanethiol <=> L-Methionine + Acetate (R00651, EC 2.5.1.49). Catalysed by O-acetylhomoserine (thiol)-lyase: BTR34_04450.
Adenosine <=> Adenine. Adenosine + Orthophosphate <=> Adenine + alpha-D-Ribose 1-phosphate (R01561, EC 2.4.2.1). Catalysed by purine-nucleoside phosphorylase: BTR34_06020.
AMP <=> Adenine. AMP + Diphosphate <=> Adenine + 5-Phospho-alpha-D-ribose 1-diphosphate (R00190, EC 2.4.2.7). Catalysed by adenine phosphoribosyltransferase: BTR34_12975.
ATP <=> 3',5'-Cyclic AMP. ATP <=> 3',5'-Cyclic AMP + Diphosphate (R00089, EC 4.6.1.1). Catalysed by adenylate cyclase: BTR34_00935, BTR34_00945, BTR34_07545, BTR34_17690.
dATP <=> dADP. dATP + Pyruvate <=> dADP + Phosphoenolpyruvate (R01138, EC 2.7.1.40). Catalysed by pyruvate kinase: BTR34_07580, BTR34_11525.
dADP <=> dAMP. ATP + dAMP <=> ADP + dADP (R01547, EC 2.7.4.3). Catalysed by adenylate kinase: BTR34_11470.
dAMP <=> Deoxyadenosine. dAMP + H2O <=> Deoxyadenosine + Orthophosphate (R02088, EC 3.1.3.5). Catalysed by 5'-nucleotidase: BTR34_18385; 5'/3'-nucleotidase: BTR34_05910.
Deoxyadenosine <=> Adenine. Deoxyadenosine + Orthophosphate <=> Adenine + 2-Deoxy-D-ribose 1-phosphate (R02557, EC 2.4.2.1). Catalysed by purine-nucleoside phosphorylase: BTR34_06020.
dAMP <=> Deoxyadenosine. ATP + Deoxyadenosine <=> ADP + dAMP (R02089, EC 2.7.1.76). Catalysed by deoxyadenosine/deoxycytidine kinase: BTR34_04490.
ATP <=> dATP. ATP + Formate <=> dATP + CO2 + H2O (R11634, EC 1.1.98.6). Catalysed by ribonucleoside-triphosphate reductase (formate): BTR34_05300.
Sulfite <=> Sulfate. Sulfite + Oxygen + H2O <=> Sulfate + Hydrogen peroxide (R00533, EC 1.8.3.1). Catalysed by sulfite oxidase: BTR34_16715.
Methanethiol <=> Dimethyl sulfide. S-Adenosyl-L-methionine + Methanethiol <=> S-Adenosyl-L-homocysteine + Dimethyl sulfide (R11546, EC 2.1.1.334). Catalysed by methanethiol S-methyltransferase: BTR34_01040.
L-Methionine <=> Methanethiol. L-Methionine + H2O <=> Methanethiol + Ammonia + 2-Oxobutanoate (R00654, EC 4.4.1.11). Catalysed by methionine-gamma-lyase: BTR34_15585.
L-Methionine <=> L-Methionine S-oxide. L-Methionine + Thioredoxin disulfide + H2O <=> L-Methionine S-oxide + Thioredoxin (R02025, EC 1.8.4.14). Catalysed by L-methionine (R)-S-oxide reductase: BTR34_05855.
Cob(I)yrinate a,c diamide <=> Adenosyl cobyrinate a,c diamide. Cob(I)yrinate a,c diamide + ATP <=> Adenosyl cobyrinate a,c diamide + Triphosphate (R05220, EC 2.5.1.17). Catalysed by cob(I)alamin adenosyltransferase: BTR34_13730.
1-(5'-Phosphoribosyl)-5-amino-4-imidazolecarboxamide <=> 5-Amino-4-imidazolecarboxyamide. 1-(5'-Phosphoribosyl)-5-amino-4-imidazolecarboxamide + Diphosphate <=> 5-Amino-4-imidazolecarboxyamide + 5-Phospho-alpha-D-ribose 1-diphosphate (R04378, EC 2.4.2.7). Catalysed by adenine phosphoribosyltransferase: BTR34_12975.
Hypoxanthine <=> Adenine. Adenine + H2O <=> Hypoxanthine + Ammonia (R01244, EC 3.5.4.2). Catalysed by adenine deaminase: BTR34_15430.
Hypoxanthine <=> Deoxyinosine. Deoxyinosine + Orthophosphate <=> Hypoxanthine + 2-Deoxy-D-ribose 1-phosphate (R02748, EC 2.4.2.1). Catalysed by purine-nucleoside phosphorylase: BTR34_06020.
Dimethylallyl diphosphate <=> tRNA containing 6-isopentenyladenosine. Dimethylallyl diphosphate + tRNA adenine <=> Diphosphate + tRNA containing 6-isopentenyladenosine (R01122, EC 2.5.1.75). Catalysed by tRNA dimethylallyltransferase: BTR34_18305.
3-Methyl-2-oxobutanoic acid <=> [Dihydrolipoyllysine-residue (2-methylpropanoyl)transferase] S-(2-methylpropanoyl)dihydrolipoyllysine. 3-Methyl-2-oxobutanoic acid + Enzyme N6-(lipoyl)lysine <=> [Dihydrolipoyllysine-residue (2-methylpropanoyl)transferase] S-(2-methylpropanoyl)dihydrolipoyllysine + CO2 (R01701, EC 1.2.4.4). Catalysed by 2-oxoisovalerate dehydrogenase E1 component: BTR34_17915.
2-Oxobutanoate <=> 2-(alpha-Hydroxypropyl)thiamine diphosphate. 2-Oxobutanoate + Thiamin diphosphate <=> 2-(alpha-Hydroxypropyl)thiamine diphosphate + CO2 (R10996, EC 1.2.4.4). Catalysed by 2-oxoisovalerate dehydrogenase E1 component: BTR34_17915.
2-(alpha-Hydroxypropyl)thiamine diphosphate <=> Enzyme N6-(S-propyldihydrolipoyl)lysine. 2-(alpha-Hydroxypropyl)thiamine diphosphate + Enzyme N6-(lipoyl)lysine <=> Enzyme N6-(S-propyldihydrolipoyl)lysine + Thiamin diphosphate (R10997, EC 1.2.4.4). Catalysed by 2-oxoisovalerate dehydrogenase E1 component: BTR34_17915.
(S)-3-Methyl-2-oxopentanoic acid <=> [Dihydrolipoyllysine-residue (2-methylpropanoyl)transferase] S-(2-methylbutanoyl)dihydrolipoyllysine. (S)-3-Methyl-2-oxopentanoic acid + Enzyme N6-(lipoyl)lysine <=> [Dihydrolipoyllysine-residue (2-methylpropanoyl)transferase] S-(2-methylbutanoyl)dihydrolipoyllysine + CO2 (R04225, EC 1.2.4.4). Catalysed by 2-oxoisovalerate dehydrogenase E1 component: BTR34_17915.
alpha-D-Glucose <=> D-Fructose (R00878, EC 5.3.1.5). Catalysed by xylose isomerase: BTR34_02195.
D-Fructose <=> D-Fructose 6-phosphate. ATP + D-Fructose <=> ADP + D-Fructose 6-phosphate (R00760, EC 2.7.1.4). Catalysed by fructokinase: BTR34_07420, BTR34_10730.
D-Fructose 1-phosphate <=> Glycerone phosphate. D-Fructose 1-phosphate <=> Glycerone phosphate + D-Glyceraldehyde (R02568, EC 4.1.2.13). Catalysed by fructose-bisphosphate aldolase, class II: BTR34_03970.
alpha-D-Glucose <=> beta-D-Glucose (R01602, EC 5.1.3.3). Catalysed by aldose 1-epimerase: BTR34_12750, BTR34_13570.
beta-D-Glucose <=> beta-D-Glucose 6-phosphate. Polyphosphate + beta-D-Glucose <=> Polyphosphate + beta-D-Glucose 6-phosphate (R02187, EC 2.7.1.63). Catalysed by polyphosphate glucokinase: BTR34_12325.
CTP <=> CMP. CTP + H2O <=> CMP + Diphosphate (R00515, EC 3.6.1.-). Catalysed by nucleoside triphosphate pyrophosphatase: BTR34_16610.
CMP <=> Cytidine. CMP + H2O <=> Cytidine + Orthophosphate (R00511, EC 3.1.3.5). Catalysed by 5'-nucleotidase: BTR34_18385; 5'/3'-nucleotidase: BTR34_05910.
Cytidine <=> Uridine. Cytidine + H2O <=> Uridine + Ammonia (R01878, EC 3.5.4.5). Catalysed by cytidine deaminase: BTR34_04645.
Malonate <=> Malonyl-CoA. ATP + Malonate + CoA <=> AMP + Diphosphate + Malonyl-CoA (R12300, EC 6.2.1.76, 6.2.1.-). Catalysed by malonyl-CoA/methylmalonyl-CoA synthetase: BTR34_05465.
CMP <=> Cytidine. ATP + Cytidine <=> ADP + CMP (R00513, EC 2.7.1.48). Catalysed by uridine kinase: BTR34_14545.
CMP <=> Cytidine. UTP + Cytidine <=> UDP + CMP (R00516). Catalysed by uridine kinase: BTR34_14545.
CMP <=> Cytidine. GTP + Cytidine <=> GDP + CMP (R00517, EC 2.7.1.48). Catalysed by uridine kinase: BTR34_14545.
CMP <=> Cytidine. dATP + Cytidine <=> dADP + CMP (R01548). Catalysed by uridine kinase: BTR34_14545.
CMP <=> Cytidine. dGTP + Cytidine <=> dGDP + CMP (R02091). Catalysed by uridine kinase: BTR34_14545.
CMP <=> Cytidine. dCTP + Cytidine <=> dCDP + CMP (R02371). Catalysed by uridine kinase: BTR34_14545.
CMP <=> Cytidine. dUTP + Cytidine <=> dUDP + CMP (R02372). Catalysed by uridine kinase: BTR34_14545.
CDP <=> CMP. ATP + CMP <=> ADP + CDP (R00512, EC 2.7.4.25). Catalysed by CMP/dCMP kinase: BTR34_02695.
dUMP <=> dCMP. dCMP + H2O <=> dUMP + Ammonia (R01663, EC 3.5.4.12). Catalysed by dCMP deaminase: BTR34_09275.
dUTP <=> UTP. UTP + Formate <=> dUTP + CO2 + H2O (R11635, EC 1.1.98.6). Catalysed by ribonucleoside-triphosphate reductase (formate): BTR34_05300.
CTP <=> dCTP. CTP + Formate <=> dCTP + CO2 + H2O (R11636, EC 1.1.98.6). Catalysed by ribonucleoside-triphosphate reductase (formate): BTR34_05300.
D-Lysine <=> 6-Amino-2-oxohexanoate. D-Lysine + 2-Oxo acid <=> 6-Amino-2-oxohexanoate + D-Amino acid (R02851, EC 2.6.1.21). Catalysed by D-alanine transaminase: BTR34_17425.
L-Serine <=> Dehydroalanine. L-Serine <=> Dehydroalanine + H2O (R00590, EC 4.3.1.17). Catalysed by L-serine dehydratase: BTR34_14955.
L-Serine <=> L-Cysteine. L-Serine + Hydrogen sulfide <=> L-Cysteine + H2O (R00891, EC 4.2.1.22). Catalysed by cystathionine beta-synthase: BTR34_15140, BTR34_17215.
L-Serine <=> 5,10-Methylenetetrahydromethanopterin. L-Serine + 5,6,7,8-Tetrahydromethanopterin <=> 5,10-Methylenetetrahydromethanopterin + Glycine + H2O (R09099, EC 2.1.2.1). Catalysed by glycine hydroxymethyltransferase: glyA.
N-Acetyl-D-glucosamine <=> N-Acetyl-D-mannosamine (R01207, EC 5.1.3.8). Catalysed by N-acylglucosamine 2-epimerase: BTR34_05125.
Chitobiose <=> N-Acetyl-D-glucosamine. Chitobiose + H2O <=> 2 N-Acetyl-D-glucosamine (R00022, EC 3.2.1.52). Catalysed by beta-N-acetylhexosaminidase: BTR34_14580, BTR34_14720; hexosaminidase: BTR34_09600, BTR34_13490.
Uroporphyrinogen I <=> Coproporphyrinogen I. Uroporphyrinogen I <=> Coproporphyrinogen I + 4 CO2 (R04972, EC 4.1.1.37). Catalysed by uroporphyrinogen decarboxylase: BTR34_09145.
Protoporphyrin <=> Magnesium protoporphyrin. ATP + Protoporphyrin + Magnesium cation + H2O <=> ADP + Orthophosphate + Magnesium protoporphyrin + 2 H+ (R03877, EC 6.6.1.1). Catalysed by magnesium chelatase subunit I: BTR34_17075.
Heme <=> Heme O. Heme + H2O + trans,trans-Farnesyl diphosphate <=> Heme O + Diphosphate (R07411, EC 2.5.1.141). Catalysed by heme o synthase: BTR34_11125.
Heme O <=> Heme A. Heme O + H2O + 2 Acceptor <=> Heme A + 2 Reduced acceptor (R07412, EC 1.17.99.9). Catalysed by heme a synthase: BTR34_13430.
Hydroxyproline <=> L-1-Pyrroline-3-hydroxy-5-carboxylate. Hydroxyproline + NAD+ <=> L-1-Pyrroline-3-hydroxy-5-carboxylate + NADH + H+ (R03291, EC 1.5.1.2). Catalysed by pyrroline-5-carboxylate reductase: BTR34_05560, BTR34_06180.
Hydroxyproline <=> L-1-Pyrroline-3-hydroxy-5-carboxylate. Hydroxyproline + NADP+ <=> L-1-Pyrroline-3-hydroxy-5-carboxylate + NADPH + H+ (R03293, EC 1.5.1.2). Catalysed by pyrroline-5-carboxylate reductase: BTR34_05560, BTR34_06180.
alpha-D-Ribose 1-phosphate <=> D-Ribose 5-phosphate (R01057, EC 5.4.2.2). Catalysed by phosphoglucomutase: BTR34_00435.
UMP <=> UTP. UTP + H2O <=> UMP + Diphosphate (R00662, EC 3.6.1.-). Catalysed by nucleoside triphosphate pyrophosphatase: BTR34_16610.
UMP <=> Uridine. UMP + H2O <=> Uridine + Orthophosphate (R00963, EC 3.1.3.5). Catalysed by 5'-nucleotidase: BTR34_18385; 5'/3'-nucleotidase: BTR34_05910.
UMP <=> Uracil. UMP + Diphosphate <=> Uracil + 5-Phospho-alpha-D-ribose 1-diphosphate (R00966, EC 2.4.2.9). Catalysed by uracil phosphoribosyltransferase: BTR34_01715; pyrimidine operon attenuation protein / uracil phosphoribosyltransferase: BTR34_02650, BTR34_14035.
UMP <=> Uridine. UTP + Uridine <=> UDP + UMP (R00967). Catalysed by uridine kinase: BTR34_14545.
UMP <=> Uridine. GTP + Uridine <=> GDP + UMP (R00968, EC 2.7.1.48). Catalysed by uridine kinase: BTR34_14545.
UMP <=> Uridine. ITP + Uridine <=> IDP + UMP (R00970). Catalysed by uridine kinase: BTR34_14545.
UMP <=> Uridine. dGTP + Uridine <=> dGDP + UMP (R01880). Catalysed by uridine kinase: BTR34_14545.
UMP <=> Uridine. dTTP + Uridine <=> dTDP + UMP (R02097). Catalysed by uridine kinase: BTR34_14545.
UMP <=> Uridine. dCTP + Uridine <=> dCDP + UMP (R02327). Catalysed by uridine kinase: BTR34_14545.
UMP <=> Uridine. dUTP + Uridine <=> dUDP + UMP (R02332). Catalysed by uridine kinase: BTR34_14545.
Thiamin diphosphate <=> Thiamin monophosphate. Thiamin diphosphate + H2O <=> Thiamin monophosphate + Orthophosphate (R00615, EC 3.6.1.-). Catalysed by ribosome biogenesis GTPase / thiamine phosphate phosphatase: BTR34_04335.
Thiamin diphosphate <=> Thiamin triphosphate. Thiamin diphosphate + ADP <=> Thiamin triphosphate + AMP (R11319, EC 2.7.4.3). Catalysed by adenylate kinase: BTR34_11470.
myo-Inositol <=> 2,4,6/3,5-Pentahydroxycyclohexanone. myo-Inositol + NAD+ <=> 2,4,6/3,5-Pentahydroxycyclohexanone + NADH + H+ (R01183, EC 1.1.1.18). Catalysed by myo-inositol 2-dehydrogenase / D-chiro-inositol 1-dehydrogenase: BTR34_12385.
Menaquinone <=> Menaquinol. Menaquinone + H+ + NADH <=> Menaquinol + NAD+ (R02964, EC 1.6.5.2). Catalysed by NAD(P)H dehydrogenase (quinone): BTR34_12365.
2-Polyprenyl-6-methoxy-1,4-benzoquinone <=> 2-Polyprenyl-3-methyl-6-methoxy-1,4-benzoquinone. 2-Polyprenyl-6-methoxy-1,4-benzoquinone + S-Adenosyl-L-methionine <=> 2-Polyprenyl-3-methyl-6-methoxy-1,4-benzoquinone + S-Adenosyl-L-homocysteine (R08774). Catalysed by demethylmenaquinone methyltransferase / 2-methoxy-6-polyprenyl-1,4-benzoquinol methylase: BTR34_03950.
Links Ubiquinol and Ubiquinone. 2 Ubiquinol + Oxygen + 4 H+ <=> 2 Ubiquinone + 2 H2O + 4 H+ (R11325, EC 7.1.1.7). Catalysed by cytochrome bd ubiquinol oxidase subunit I: BTR34_01450; cytochrome bd ubiquinol oxidase subunit II: BTR34_01455.
L-Homocysteine <=> Hydrogen sulfide. L-Homocysteine + H2O <=> Hydrogen sulfide + Ammonia + 2-Oxobutanoate (R01283, EC 4.4.1.2). Catalysed by cystathionine gamma-lyase / homocysteine desulfhydrase: BTR34_16640.
meso-2,6-Diaminoheptanedioate <=> UDP-N-acetylmuramoyl-L-alanyl-gamma-D-glutamyl-meso-2,6-diaminopimelate. ATP + UDP-N-acetylmuramoyl-L-alanyl-D-glutamate + meso-2,6-Diaminoheptanedioate <=> ADP + Orthophosphate + UDP-N-acetylmuramoyl-L-alanyl-gamma-D-glutamyl-meso-2,6-diaminopimelate (R02788, EC 6.3.2.13). Catalysed by UDP-N-acetylmuramoyl-L-alanyl-D-glutamate--2,6-diaminopimelate ligase: BTR34_04110.
UDP-N-acetylmuramoyl-L-alanyl-gamma-D-glutamyl-meso-2,6-diaminopimelate <=> UDP-N-acetylmuramoyl-L-alanyl-D-glutamyl-6-carboxy-L-lysyl-D-alanyl-D-alanine. ATP + UDP-N-acetylmuramoyl-L-alanyl-gamma-D-glutamyl-meso-2,6-diaminopimelate + D-Alanyl-D-alanine <=> ADP + Orthophosphate + UDP-N-acetylmuramoyl-L-alanyl-D-glutamyl-6-carboxy-L-lysyl-D-alanyl-D-alanine (R04617, EC 6.3.2.10). Catalysed by UDP-N-acetylmuramoyl-tripeptide--D-alanyl-D-alanine ligase: BTR34_04660.
UDP-N-acetylmuramoyl-L-alanyl-D-glutamyl-6-carboxy-L-lysyl-D-alanyl-D-alanine <=> Undecaprenyl-diphospho-N-acetylmuramoyl-L-alanyl-D-glutamyl-meso-2,6-diaminopimeloyl-D-alanyl-D-alanine. UDP-N-acetylmuramoyl-L-alanyl-D-glutamyl-6-carboxy-L-lysyl-D-alanyl-D-alanine + di-trans,poly-cis-Undecaprenyl phosphate <=> UMP + Undecaprenyl-diphospho-N-acetylmuramoyl-L-alanyl-D-glutamyl-meso-2,6-diaminopimeloyl-D-alanyl-D-alanine (R05630, EC 2.7.8.13). Catalysed by phospho-N-acetylmuramoyl-pentapeptide-transferase: BTR34_04105.
Undecaprenyl-diphospho-N-acetylmuramoyl-L-alanyl-D-glutamyl-meso-2,6-diaminopimeloyl-D-alanyl-D-alanine <=> Undecaprenyl-diphospho-N-acetylmuramoyl-(N-acetylglucosamine)-L-alanyl-D-glutamyl-meso-2,6-diaminopimeloyl-D-alanyl-D-alanine. Undecaprenyl-diphospho-N-acetylmuramoyl-L-alanyl-D-glutamyl-meso-2,6-diaminopimeloyl-D-alanyl-D-alanine + UDP-N-acetyl-alpha-D-glucosamine <=> Undecaprenyl-diphospho-N-acetylmuramoyl-(N-acetylglucosamine)-L-alanyl-D-glutamyl-meso-2,6-diaminopimeloyl-D-alanyl-D-alanine + UDP (R05032, EC 2.4.1.227). Catalysed by UDP-N-acetylglucosamine--N-acetylmuramyl-(pentapeptide) pyrophosphoryl-undecaprenol N-acetylglucosamine transferase: BTR34_04090.
Sucrose <=> D-Glucose + D-Fructose. Sucrose + H2O <=> D-Fructose + D-Glucose (R00801, EC 3.2.1.20). Catalysed by alpha-glucosidase: BTR34_02740.
Sucrose <=> D-Fructose. Sucrose + Amylose <=> D-Fructose + Amylose (R01823, EC 2.4.1.4). Catalysed by amylosucrase: BTR34_07425.
alpha,alpha-Trehalose <=> D-Glucose. alpha,alpha-Trehalose + H2O <=> 2 D-Glucose (R00010, EC 3.2.1.28). Catalysed by alpha,alpha-trehalase: BTR34_00515.
UDP-glucose <=> alpha,alpha'-Trehalose 6-phosphate. UDP-glucose + alpha-D-Glucose 6-phosphate <=> UDP + alpha,alpha'-Trehalose 6-phosphate (R02737, EC 2.4.1.15). Catalysed by trehalose 6-phosphate synthase/phosphatase: BTR34_00520.
alpha,alpha'-Trehalose 6-phosphate <=> alpha,alpha-Trehalose. alpha,alpha'-Trehalose 6-phosphate + H2O <=> alpha,alpha-Trehalose + Orthophosphate (R02778, EC 3.1.3.12). Catalysed by trehalose 6-phosphate synthase/phosphatase: BTR34_00520.
Cellulose <=> Cellodextrin. Cellulose + H2O <=> Cellulose + Cellodextrin (R11307, EC 3.2.1.4). Catalysed by endoglucanase: BTR34_14425.
Cellodextrin <=> Cellobiose (R11308, EC 3.2.1.4). Catalysed by endoglucanase: BTR34_14425.
3-Dehydro-L-gulonate <=> (4R,5S)-4,5,6-Trihydroxy-2,3-dioxohexanoate. 3-Dehydro-L-gulonate + NAD+ <=> (4R,5S)-4,5,6-Trihydroxy-2,3-dioxohexanoate + NADH + H+ (R02637, EC 1.1.1.130). Catalysed by 3-dehydro-L-gulonate 2-dehydrogenase: BTR34_10075.
3-Dehydro-L-gulonate <=> (4R,5S)-4,5,6-Trihydroxy-2,3-dioxohexanoate. 3-Dehydro-L-gulonate + NADP+ <=> (4R,5S)-4,5,6-Trihydroxy-2,3-dioxohexanoate + NADPH + H+ (R02639, EC 1.1.1.130). Catalysed by 3-dehydro-L-gulonate 2-dehydrogenase: BTR34_10075.
O-Succinyl-L-homoserine <=> L-Homocysteine. O-Succinyl-L-homoserine + Hydrogen sulfide <=> L-Homocysteine + Succinate (R01288, EC 2.5.1.-). Catalysed by O-succinylhomoserine sulfhydrylase: BTR34_04440.
(Indol-3-yl)acetamide <=> Indole-3-acetate. (Indol-3-yl)acetamide + H2O <=> Indole-3-acetate + Ammonia (R03096, EC 3.5.1.4). Catalysed by amidase: BTR34_03055.
3-Indoleacetonitrile <=> Indole-3-acetate. 3-Indoleacetonitrile + 2 H2O <=> Indole-3-acetate + Ammonia (R03093, EC 3.5.5.1). Catalysed by nitrilase: BTR34_00830, BTR34_17240.
L-Formylkynurenine <=> Formylanthranilate. L-Formylkynurenine + H2O <=> Formylanthranilate + L-Alanine (R03936, EC 3.7.1.3). Catalysed by kynureninase: BTR34_03755.
Anthranilate <=> L-Kynurenine. L-Kynurenine + H2O <=> Anthranilate + L-Alanine (R00987, EC 3.7.1.3). Catalysed by kynureninase: BTR34_03755.
3-Hydroxyanthranilate <=> Cinnavalininate. 2 3-Hydroxyanthranilate + 4 Oxygen <=> Cinnavalininate + 2 Superoxide + 2 Hydrogen peroxide + 2 H+ (R02670, EC 1.11.1.21, 1.11.1.6). Catalysed by catalase: katE (BTR34_17510); catalase-peroxidase: BTR34_08305.
Nicotinate D-ribonucleotide <=> Nicotinate D-ribonucleoside. Nicotinate D-ribonucleotide + H2O <=> Nicotinate D-ribonucleoside + Orthophosphate (R03346, EC 3.1.3.5). Catalysed by 5'-nucleotidase: BTR34_18385; 5'/3'-nucleotidase: BTR34_05910.
Nicotinate D-ribonucleoside <=> Nicotinate. Nicotinate D-ribonucleoside + Orthophosphate <=> Nicotinate + alpha-D-Ribose 1-phosphate + H+ (R02295, EC 2.4.2.1). Catalysed by purine-nucleoside phosphorylase: BTR34_06020.
NAD+ <=> NADP+. ATP + NAD+ <=> ADP + NADP+ (R00104, EC 2.7.1.23). Catalysed by NAD+ kinase: BTR34_11380.
NAD+ <=> Nicotinamide. NAD+ + Histone N6-acetyl-L-lysine + H2O <=> Nicotinamide + Histone-L-lysine + O-Acetyl-ADP-ribose + H+ (R10633, EC 2.3.1.286). Catalysed by NAD-dependent protein deacetylase/lipoamidase: BTR34_00240.
NAD+ <=> Nicotinamide. NAD+ + Protein N6-acetyl-L-lysine + H2O <=> Nicotinamide + Protein lysine + O-Acetyl-ADP-ribose + H+ (R10634, EC 2.3.1.286). Catalysed by NAD-dependent protein deacetylase/lipoamidase: BTR34_00240.
dGDP <=> dGTP. dGTP + Pyruvate <=> dGDP + Phosphoenolpyruvate (R01858, EC 2.7.1.40). Catalysed by pyruvate kinase: BTR34_07580, BTR34_11525.
dGDP <=> dGMP. ATP + dGMP <=> ADP + dGDP (R02090, EC 2.7.4.8). Catalysed by guanylate kinase: BTR34_09385.
dCDP <=> dCMP. ATP + dCMP <=> ADP + dCDP (R01665, EC 2.7.4.25). Catalysed by CMP/dCMP kinase: BTR34_02695.
Links Enzyme N6-(lipoyl)lysine + 4-Methyl-2-oxopentanoate and [Dihydrolipoyllysine-residue (2-methylpropanoyl)transferase] S-(3-methylbutanoyl)dihydrolipoyllysine. 4-Methyl-2-oxopentanoate + Enzyme N6-(lipoyl)lysine <=> [Dihydrolipoyllysine-residue (2-methylpropanoyl)transferase] S-(3-methylbutanoyl)dihydrolipoyllysine + CO2 (R01702, EC 1.2.4.4). Catalysed by 2-oxoisovalerate dehydrogenase E1 component: BTR34_17915.
(Alginate)n <=> Oligouronide with 4-deoxy-alpha-L-erythro-hex-4-enopyranuronosyl group (R03706, EC 4.2.2.3). Catalysed by poly(beta-D-mannuronate) lyase: BTR34_05350, BTR34_05380.
L-Alanine <=> Pyruvate. L-Alanine + NAD+ + H2O <=> Pyruvate + Ammonia + NADH + H+ (R00396, EC 1.4.1.1). Catalysed by alanine dehydrogenase: BTR34_06655, BTR34_16855.
L-Alanine <=> D-Alanine (R00401, EC 5.1.1.1). Catalysed by alanine racemase: BTR34_07805.
4-Guanidinobutanamide <=> 4-Guanidinobutanoate. 4-Guanidinobutanamide + H2O <=> 4-Guanidinobutanoate + Ammonia (R03180, EC 3.5.1.4). Catalysed by amidase: BTR34_03055.
D-Arginine <=> 5-Guanidino-2-oxopentanoate. D-Arginine + 2-Oxo acid <=> 5-Guanidino-2-oxopentanoate + D-Amino acid (R02924, EC 2.6.1.21). Catalysed by D-alanine transaminase: BTR34_17425.
Indole <=> L-Tryptophan. L-Serine + Indole <=> L-Tryptophan + H2O (R00674, EC 4.2.1.20). Catalysed by tryptophan synthase alpha chain: BTR34_03455; tryptophan synthase beta chain: BTR34_03450.
Pyridoxal phosphate <=> Pyridoxamine phosphate. Pyridoxamine phosphate + H2O + Oxygen <=> Pyridoxal phosphate + Ammonia + Hydrogen peroxide (R00277, EC 1.4.3.5). Catalysed by pyridoxamine 5'-phosphate oxidase: BTR34_02630, BTR34_02985.
D-Gluconic acid <=> D-Glucono-1,5-lactone. D-Glucono-1,5-lactone + H2O <=> D-Gluconic acid (R01519, EC 3.1.1.17). Catalysed by gluconolactonase: BTR34_13510.
D-Glucono-1,5-lactone <=> beta-D-Glucose. beta-D-Glucose + NAD+ <=> D-Glucono-1,5-lactone + NADH + H+ (R01520, EC 1.1.1.47). Catalysed by glucose 1-dehydrogenase: BTR34_12760.
D-Glucono-1,5-lactone <=> beta-D-Glucose. beta-D-Glucose + NADP+ <=> D-Glucono-1,5-lactone + NADPH + H+ (R01521, EC 1.1.1.47). Catalysed by glucose 1-dehydrogenase: BTR34_12760.
D-Glucono-1,5-lactone <=> D-Glucose. D-Glucose + Ubiquinone <=> D-Glucono-1,5-lactone + Ubiquinol (R06620, EC 1.1.5.2). Catalysed by quinoprotein glucose dehydrogenase: BTR34_02915, BTR34_08215.
D-Gluconic acid <=> 6-Phospho-D-gluconate. ATP + D-Gluconic acid <=> ADP + 6-Phospho-D-gluconate (R01737, EC 2.7.1.12). Catalysed by gluconokinase: BTR34_18310.
Thymidine <=> dTMP. ATP + Thymidine <=> ADP + dTMP (R01567, EC 2.7.1.21). Catalysed by thymidine kinase: BTR34_07800.
dTTP <=> dTMP. dTTP + H2O <=> dTMP + Diphosphate (R11323, EC 3.6.1.-). Catalysed by nucleoside triphosphate pyrophosphatase: BTR34_16610.
Thymidine <=> dTMP. dTMP + H2O <=> Thymidine + Orthophosphate (R01569, EC 3.1.3.5). Catalysed by 5'-nucleotidase: BTR34_18385; 5'/3'-nucleotidase: BTR34_05910.
7,8-Diaminononanoate <=> 8-Amino-7-(carboxyamino)nonanoate. 7,8-Diaminononanoate + CO2 <=> 8-Amino-7-(carboxyamino)nonanoate (R12933, EC 6.3.3.3). Catalysed by dethiobiotin synthetase: BTR34_06960.
3-Hydroxypimeloyl-CoA <=> 3-Oxopimeloyl-CoA. 3-Hydroxypimeloyl-CoA + NAD+ <=> 3-Oxopimeloyl-CoA + NADH + H+ (R05305, EC 1.1.1.35). Catalysed by 3-hydroxyacyl-CoA dehydrogenase: BTR34_00495.
3-Oxopimeloyl-CoA <=> Glutaryl-CoA. 3-Oxopimeloyl-CoA + CoA <=> Glutaryl-CoA + Acetyl-CoA (R05586, EC 2.3.1.16). Catalysed by acetyl-CoA acyltransferase: BTR34_00500.
Biotin <=> Biotinyl-5'-AMP. ATP + Biotin <=> Diphosphate + Biotinyl-5'-AMP (R01074, EC 6.3.4.15). Catalysed by BirA family transcriptional regulator, biotin operon repressor / biotin---[acetyl-CoA-carboxylase] ligase: BTR34_03555.
Biotinyl-5'-AMP <=> Holo-[carboxylase]. Biotinyl-5'-AMP + Apo-[carboxylase] <=> AMP + Holo-[carboxylase] (R05145, EC 6.3.4.15). Catalysed by BirA family transcriptional regulator, biotin operon repressor / biotin---[acetyl-CoA-carboxylase] ligase: BTR34_03555.
HCO3- <=> CO2. HCO3- + H+ <=> CO2 + H2O (R10092, EC 4.2.1.1). Catalysed by carbonic anhydrase: BTR34_07495, BTR34_07500.
Starch <=> Dextrin. Starch <=> Dextrin + Maltose (R02112, EC 3.2.1.1). Catalysed by alpha-amylase: BTR34_00220.
Maltodextrin <=> Maltose. Maltodextrin + H2O <=> Maltose (R11262, EC 3.2.1.1). Catalysed by alpha-amylase: BTR34_00220.
Maltose <=> D-Glucose. Maltose + H2O <=> 2 D-Glucose (R00028, EC 3.2.1.20). Catalysed by alpha-glucosidase: BTR34_02740.
Maltose <=> D-Glucose. Maltose + Orthophosphate <=> D-Glucose + beta-D-Glucose 1-phosphate (R01555, EC 2.4.1.8). Catalysed by maltose phosphorylase: BTR34_06280.
Tetrahydrobiopterin <=> 4a-Hydroxytetrahydrobiopterin. L-Phenylalanine + Tetrahydrobiopterin + Oxygen <=> L-Tyrosine + 4a-Hydroxytetrahydrobiopterin (R07211, EC 1.14.16.1). Catalysed by phenylalanine-4-hydroxylase: BTR34_04945.
4a-Hydroxytetrahydrobiopterin <=> Dihydrobiopterin. 4a-Hydroxytetrahydrobiopterin <=> Dihydrobiopterin + H2O (R04734, EC 4.2.1.96). Catalysed by 4a-hydroxytetrahydrobiopterin dehydratase: BTR34_02500.
Tetrahydrobiopterin <=> 7,8-Dihydrobiopterin. Tetrahydrobiopterin + NADP+ <=> 7,8-Dihydrobiopterin + NADPH + H+ (R11765, EC 1.5.1.3). Catalysed by dihydrofolate reductase: BTR34_04585.
O-Acetyl-L-serine <=> S-Sulfo-L-cysteine. O-Acetyl-L-serine + Thiosulfate <=> S-Sulfo-L-cysteine + Acetate (R03132, EC 2.5.1.144). Catalysed by S-sulfo-L-cysteine synthase (O-acetyl-L-serine-dependent): BTR34_17100.
Naringenin 7-O-beta-D-glucoside <=> Naringin. Naringin + H2O <=> Naringenin 7-O-beta-D-glucoside + beta-L-Rhamnose (R13064, EC 3.2.1.40). Catalysed by alpha-L-rhamnosidase: BTR34_06050.
N-Acetylneuraminate <=> N-Acetyl-D-mannosamine. N-Acetylneuraminate <=> N-Acetyl-D-mannosamine + Pyruvate (R01811, EC 4.1.3.3). Catalysed by N-acetylneuraminate lyase: BTR34_05145.
L-2,4-Diaminobutanoate <=> 1,3-Diaminopropane. L-2,4-Diaminobutanoate <=> 1,3-Diaminopropane + CO2 (R07650, EC 4.1.1.86). Catalysed by L-2,4-diaminobutyrate decarboxylase: BTR34_00510.
N-Acylsphingosine <=> Glucosylceramide. Glucosylceramide + H2O <=> D-Glucose + N-Acylsphingosine (R01498, EC 3.2.1.45). Catalysed by glucosylceramidase: BTR34_08075.
Galactosylceramide <=> GM4. Galactosylceramide + N-Acetylneuraminate <=> GM4 + H2O (R04018, EC 3.2.1.18). Catalysed by sialidase-1: BTR34_05120.
Galactosylceramide <=> Sulfatide. Sulfatide + H2O <=> Galactosylceramide + Sulfate (R04856, EC 3.1.6.8). Catalysed by arylsulfatase A: BTR34_05175.
L-Ribulose 5-phosphate <=> L-Ribulose. ATP + L-Ribulose <=> ADP + L-Ribulose 5-phosphate (R02439, EC 2.7.1.16). Catalysed by L-ribulokinase: BTR34_16250.
D-Galactaro-1,4-lactone <=> 5-Dehydro-4-deoxy-D-glucarate (R10847, EC 5.5.1.27). Catalysed by D-galactarolactone cycloisomerase: BTR34_09960.
Molybdoenzyme molybdenum cofactor <=> Guanylyl molybdenum cofactor. Molybdoenzyme molybdenum cofactor + GTP <=> Guanylyl molybdenum cofactor + Diphosphate (R11581, EC 2.7.7.77). Catalysed by molybdenum cofactor guanylyltransferase: BTR34_14375.
Molybdoenzyme molybdenum cofactor <=> Cytidylyl molybdenum cofactor. Molybdoenzyme molybdenum cofactor + CTP <=> Cytidylyl molybdenum cofactor + Diphosphate (R11582, EC 2.7.7.76). Catalysed by molybdenum cofactor cytidylyltransferase: BTR34_17315.
5-Oxoproline <=> L-Glutamate. ATP + 5-Oxoproline + 2 H2O <=> ADP + Orthophosphate + L-Glutamate (R00251, EC 3.5.2.9). Catalysed by 5-oxoprolinase (ATP-hydrolysing) subunit A: BTR34_15685; 5-oxoprolinase (ATP-hydrolysing) subunit C: BTR34_15695.
Propanoate <=> Propanoyl-CoA. ATP + Propanoate + CoA <=> AMP + Diphosphate + Propanoyl-CoA (R00925, EC 6.2.1.1). Catalysed by acetyl-CoA synthetase: BTR34_14560.
Propanoate <=> Propanoyl phosphate. ATP + Propanoate <=> ADP + Propanoyl phosphate (R01353, EC 2.7.2.1). Catalysed by acetate kinase: BTR34_02345.
D-Tagatose 6-phosphate <=> D-Tagatose 1,6-bisphosphate. D-Tagatose 6-phosphate + ATP <=> D-Tagatose 1,6-bisphosphate + ADP (R03236, EC 2.7.1.11). Catalysed by 6-phosphofructokinase 1: BTR34_14670; ATP-dependent phosphofructokinase / diphosphate-dependent phosphofructokinase: BTR34_05445.
